Glycine, serine and threonine metabolism in Acholeplasma oculi
Subsystem of KBase model GCF_000953195.1, a genome-scale metabolic model of Acholeplasma oculi. It holds 11 reactions and 9 genes.
The model file names no subsystems; reactions are grouped by the subsystem or pathway that their identifiers have in BiGG, VMH, KEGG or MetaCyc, so a group may be only a fragment of its pathway.

- ATP + L-Aspartate <=> ADP + 4-Phospho-L-aspartate in the cytosol. ATP:L-aspartate 4-phosphotransferase (EC 2.7.2.4), encoded by VV22_RS04455.
- NADPH + H+ + 4-Phospho-L-aspartate => NADP + Phosphate + L-Aspartate4-semialdehyde in the cytosol. L-Aspartate-4-semialdehyde:NADP+ oxidoreductase (phosphorylating) (EC 1.2.1.11), encoded by VV22_RS04445.
- L-Threonine => NH3 + 2-Oxobutyrate in the cytosol. L-threonine ammonia-lyase (2-oxobutanoate-forming) (EC 4.3.1.19), no gene assigned.
- ADP + H+ + 3-Phosphoglycerate => ATP + Glycerate in the cytosol. ATP:(R)-glycerate 3-phosphotransferase (EC 2.7.1.31), no gene assigned.
- Glycine + H+ + Succinyl-CoA => CoA + CO2 + 5-Aminolevulinate in the cytosol. Succinyl-CoA:glycine C-succinyl-transferase(decarboxylating) (EC 2.3.1.37), no gene assigned.
- L-Serine <=> NH3 + Pyruvate in the cytosol. L-serine ammonia-lyase (EC 4.2.1.13, 4.3.1.17, 4.3.1.19), encoded by VV22_RS02835.
- NAD + Dihydrolipolprotein <=> NADH + H+ + Lipoylprotein in the cytosol. dihydrolipoylprotein:NAD+ oxidoreductase (EC 1.8.1.4), encoded by VV22_RS05175 or (VV22_RS05175 and VV22_RS05185 and VV22_RS05180).
- Glycine + H+ + Lipoylprotein => CO2 + S-Aminomethyldihydrolipoylprotein in the cytosol. glycine:lipoylprotein oxidoreductase (decarboxylating and acceptor-aminomethylating) (EC 1.4.4.2), encoded by VV22_RS05185 or VV22_RS05180.
- Tetrahydrofolate + S-Aminomethyldihydrolipoylprotein => NH3 + 5-10-Methylenetetrahydrofolate + Dihydrolipolprotein in the cytosol. S-aminomethyldihydrolipoylprotein:(6S)-tetrahydrofolate aminomethyltransferase (ammonia-forming) (EC 2.1.2.10), encoded by VV22_RS05175 and VV22_RS05170.
- H2O + Glycine + 5-10-Methylenetetrahydrofolate <=> L-Serine + Tetrahydrofolate in the cytosol. 5,10-Methylenetetrahydrofolate:glycine hydroxymethyltransferase (EC 2.1.2.1), encoded by VV22_RS07005.
- L-Serine + Indoleglycerol phosphate => H2O + L-Tryptophan + Glyceraldehyde3-phosphate in the cytosol. L-serine hydro-lyase [adding 1-C-(indol-3-yl)glycerol 3-phosphate; L-tryptophan and glyceraldehyde-3-phosphate-forming] (EC 4.2.1.20), encoded by VV22_RS00355.

Genes: VV22_RS02835, VV22_RS05175, VV22_RS05185, VV22_RS05180, VV22_RS04455, VV22_RS07005, VV22_RS04445, VV22_RS05170, VV22_RS00355